One subsystem of AGORA2 Prevotella amnii CRIS 21A A, a genome-scale metabolic model of Prevotella amnii CRIS 21A A, version 2.01: 8 reactions and 8 genes.
Reactions are grouped by the subsystem they have in other AGORA2 strains.

1. D-Fructose 1-Phosphate D-Glyceraldehyde-3-Phosphate-Lyase, EC 4.1.2.13
   D-Fructose 1-phosphate ⇌ Dihydroxyacetone phosphate + D-Glyceraldehyde  (cytoplasm)
   Genes: HMPREF9018_RS00145
   Rhea 30854; KEGG R02568; MetaNetX MNXR99460

2. Hexokinase (D-Fructose:ATP), EC 2.7.1.1, 2.7.1.4
   ATP + D-Fructose → ADP + D-Fructose 6-phosphate + H+  (cytoplasm)
   Genes: HMPREF9018_RS02100
   KEGG R00867; MetaNetX MNXR100614

3. Mannose-6-Phosphate Isomerase, EC 5.3.1.8
   D-Mannose 6-phosphate ⇌ D-Fructose 6-phosphate  (cytoplasm)
   Genes: HMPREF9018_RS04410
   KEGG R01819; MetaNetX MNXR101382

4. Mannose-1-Phosphate Guanylyltransferase (GDP), EC 2.7.7.22
   GDP + H+ + D-Mannose 1-phosphate → GDP-alpha-D-mannose(2-) + phosphate  (cytoplasm)
   Genes: HMPREF9018_RS06110
   Rhea 12908; KEGG R00883; MetaNetX MNXR101376

5. GDP-D-Mannose Dehydratase, EC 4.2.1.47
   GDP-alpha-D-mannose(2-) → GDP-4-dehydro-6-deoxy-alpha-D-mannose(2-) + H2O  (cytoplasm)
   Genes: gmd [HMPREF9018_RS04555]
   Rhea 23823; KEGG R00888; MetaNetX MNXR100377

6. GDP-L-Fucose Synthase, EC 1.1.1.271
   GDP-4-dehydro-6-deoxy-alpha-D-mannose(2-) + H+ + NADPH → GDP-L-fucose(2-) + NADP+  (cytoplasm)
   Genes: HMPREF9018_RS04560
   Rhea 18888; KEGG R05692; MetaNetX MNXR100108

7. Alpha-galactosidase (EC 3.2.1.22)
   H2O + mannotriose (beta-1,4) ⇌ D-Galactose + Melibiose  (cytoplasm)
   Genes: HMPREF9018_RS06085
   MetaNetX MNXR79744

8. Phosphomannomutase, EC 5.4.2.8
   D-Mannose 1-phosphate ⇌ D-Mannose 6-phosphate  (cytoplasm)
   Genes: glmM [HMPREF9018_RS03320]
   Rhea 11143; KEGG R01818; MetaNetX MNXR101729

Genes: HMPREF9018_RS00145, HMPREF9018_RS04560, gmd, HMPREF9018_RS02100, HMPREF9018_RS06110, HMPREF9018_RS04410, HMPREF9018_RS06085, glmM

Subsystem: Fructose and mannose metabolism